Cardiolipin Biosynthesis CL(8:0/i-18:0/19:0/i-21:0) (SMP0522306)

Organism: Mus musculus
Category: Metabolite Pathway / Metabolic

Description
Cardiolipin (CL) is an important component of the inner mitochondrial membrane where it constitutes about 20% of the total lipid composition. It is essential for the optimal function of numerous enzymes that are involved in mitochondrial energy metabolism (Wikipedia). Cardiolipin biosynthesis occurs mainly in the mitochondria, but there also exists an alternative synthesis route for CDP-diacylglycerol that takes place in the endoplasmic reticulum. This second route may supplement this pathway. All membrane-localized enzymes are coloured dark green in the image. First, dihydroxyacetone phosphate (or glycerone phosphate) from glycolysis is used by the cytosolic enzyme glycerol-3-phosphate dehydrogenase [NAD(+)] to synthesize sn-glycerol 3-phosphate. Second, the mitochondrial outer membrane enzyme glycerol-3-phosphate acyltransferase esterifies an acyl-group to the sn-1 position of sn-glycerol 3-phosphate to form 1-acyl-sn-glycerol 3-phosphate (lysophosphatidic acid or LPA). Third, the enzyme 1-acyl-sn-glycerol-3-phosphate acyltransferase converts LPA into phosphatidic acid (PA or 1,2-diacyl-sn-glycerol 3-phosphate) by esterifying an acyl-group to the sn-2 position of the glycerol backbone. PA is then transferred to the inner mitochondrial membrane to continue cardiolipin synthesis. Fourth, magnesium-dependent phosphatidate cytidylyltransferase catalyzes the conversion of PA into CDP-diacylglycerol. Fifth, CDP-diacylglycerol--glycerol-3-phosphate 3-phosphatidyltransferase synthesizes phosphatidylglycerophosphate (PGP). Sixth, phosphatidylglycerophosphatase and protein-tyrosine phosphatase dephosphorylates PGP to form phosphatidylglycerol (PG). Last, cardiolipin synthase catalyzes the synthesis of cardiolipin by transferring a phosphatidyl group from a second CDP-diacylglycerol to PG. It requires a divalent metal cation cofactor.

Proteins
Glycerol-3-phosphate dehydrogenase [NAD(+)], cytoplasmic (Gpd1, P13707); Glycerol-3-phosphate dehydrogenase [NAD(+)], cytoplasmic (Gpd1, Q5DTS5); 1-Acyl-sn-glycerol-3-phosphate acyltransferase epsilon (Agpat5, Q9D1E8); 1-acyl-sn-glycerol-3-phosphate acyltransferase epsilon (Agpat5, Q8CGN6); Phosphatidate cytidylyltransferase 2 (Cds2, Q99L43); Phosphatidate cytidylyltransferase 2 (Cds2, Q6NSU1); CDP-diacylglycerol--glycerol-3-phosphate 3-phosphatidyltransferase, mitochondrial (Pgs1, Q8BHF7); CDP-diacylglycerol--glycerol-3-phosphate 3-phosphatidyltransferase, mitochondrial (Pgs1, Q8R4R7); Phosphatidylglycerophosphatase and protein-tyrosine phosphatase 1 (Ptpmt1, Q66GT5); Phosphatidylglycerophosphatase and protein-tyrosine phosphatase 1 (Ptpmt1, Q9D622); Glycerol-3-phosphate acyltransferase; Cardiolipin synthase

Genes in the diagram
Gpam, Crls1

Metabolites
Coenzyme A; Cytidine monophosphate; Cytidine triphosphate; Dihydroxyacetone phosphate; Glycerol 3-phosphate; Hydrogen Ion; Isooctadecanoyl-CoA; LysoPA(8:0/0:0); NAD; NADH; Octanoyl-CoA; PA(8:0/i-18:0); PG(16:0/16:0); Phosphate; Pyrophosphate; Water

Reactions among these elements
1. Dihydroxyacetone phosphate + NADH => Glycerol 3-phosphate + NAD; enzyme: Glycerol-3-phosphate dehydrogenase [NAD(+)], cytoplasmic (Gpd1)
2. Octanoyl-CoA + Glycerol 3-phosphate => Coenzyme A + LysoPA(8:0/0:0); enzyme: Glycerol-3-phosphate acyltransferase (Gpam)
3. LysoPA(8:0/0:0) + Isooctadecanoyl-CoA => Coenzyme A + PA(8:0/i-18:0); enzyme: 1-Acyl-sn-glycerol-3-phosphate acyltransferase epsilon

References
PMID 3027100, PMID 3755721, PMID 3015943, PMID 1721057, PMID 16682971, PMID 16141072